Cardiolipin Biosynthesis CL(16:0/18:2(9Z,12Z)/14:0/18:1(9Z)) (SMP0206497)

Organism: Homo sapiens
Category: Metabolic

Description:
Cardiolipin (CL) is an important component of the inner mitochondrial membrane where it constitutes about 20% of the total lipid composition. It is essential for the optimal function of numerous enzymes that are involved in mitochondrial energy metabolism (Wikipedia). Cardiolipin biosynthesis occurs mainly in the mitochondria, but there also exists an alternative synthesis route for CDP-diacylglycerol that takes place in the endoplasmic reticulum. This second route may supplement this pathway. All membrane-localized enzymes are coloured dark green in the image. First, dihydroxyacetone phosphate (or glycerone phosphate) from glycolysis is used by the cytosolic enzyme glycerol-3-phosphate dehydrogenase [NAD(+)] to synthesize sn-glycerol 3-phosphate. Second, the mitochondrial outer membrane enzyme glycerol-3-phosphate acyltransferase esterifies an acyl-group to the sn-1 position of sn-glycerol 3-phosphate to form 1-acyl-sn-glycerol 3-phosphate (lysophosphatidic acid or LPA). Third, the enzyme 1-acyl-sn-glycerol-3-phosphate acyltransferase converts LPA into phosphatidic acid (PA or 1,2-diacyl-sn-glycerol 3-phosphate) by esterifying an acyl-group to the sn-2 position of the glycerol backbone. PA is then transferred to the inner mitochondrial membrane to continue cardiolipin synthesis. Fourth, magnesium-dependent phosphatidate cytidylyltransferase catalyzes the conversion of PA into CDP-diacylglycerol. Fifth, CDP-diacylglycerol--glycerol-3-phosphate 3-phosphatidyltransferase synthesizes phosphatidylglycerophosphate (PGP). Sixth, phosphatidylglycerophosphatase and protein-tyrosine phosphatase dephosphorylates PGP to form phosphatidylglycerol (PG). Last, cardiolipin synthase catalyzes the synthesis of cardiolipin by transferring a phosphatidyl group from a second CDP-diacylglycerol to PG. It requires a divalent metal cation cofactor.

Reactions among these elements:
1. Dihydroxyacetone phosphate + NADH => Glycerol 3-phosphate + NAD; catalysed by Glycerol-3-phosphate dehydrogenase [NAD(+)], cytoplasmic (GPD1)
2. LysoPA(16:0/0:0) + Linoleoyl-CoA => PA(16:0/18:2(9Z,12Z)) + Coenzyme A; catalysed by 1-Acyl-sn-glycerol-3-phosphate acyltransferase epsilon (AGPAT5)
3. Cytidine triphosphate + PA(16:0/18:2(9Z,12Z)) => Pyrophosphate + CDP-DG(16:0/18:2(9Z,12Z)); catalysed by Phosphatidate cytidylyltransferase 2 (CDS2)
4. CDP-DG(16:0/18:2(9Z,12Z)) + Glycerol 3-phosphate => PGP(16:0/18:2(9Z,12Z)) + Cytidine monophosphate; catalysed by CDP-diacylglycerol--glycerol-3-phosphate 3-phosphatidyltransferase, mitochondrial (PGS1)

Proteins:
Glycerol-3-phosphate dehydrogenase [NAD(+)], cytoplasmic (GPD1, P21695); 1-Acyl-sn-glycerol-3-phosphate acyltransferase epsilon (AGPAT5, Q9NUQ2); Phosphatidate cytidylyltransferase 2 (CDS2, O95674); CDP-diacylglycerol--glycerol-3-phosphate 3-phosphatidyltransferase, mitochondrial (PGS1, Q32NB8); Phosphatidylglycerophosphatase and protein-tyrosine phosphatase 1 (PTPMT1, Q8WUK0); Cardiolipin synthase (CRLS1, Q9UJA2); Glycerol-3-phosphate acyltransferase

Genes in the diagram:
GPAM

Metabolites:
CDP-DG(14:0/18:1(9Z)); CDP-DG(16:0/18:2(9Z,12Z)); Coenzyme A; Cytidine monophosphate; Cytidine triphosphate; Dihydroxyacetone phosphate; Glycerol 3-phosphate; Hydrogen Ion; Linoleoyl-CoA; LysoPA(16:0/0:0); NAD; NADH; PA(16:0/18:2(9Z,12Z)); PG(16:0/16:0); PGP(16:0/18:2(9Z,12Z)); Phosphate; Pyrophosphate; Water

References:
PMID 16678169, PMID 21173190, PMID 22409430, PMID 16460752, PMID 24549054, PMID 7772607, PMID 14702039, PMID 17974005